Pathway: Phosphotransferase system (PTS) - Paenibacillus sp. FSL H7-0737
KEGG pathway paej02060
Organism: Paenibacillus sp. FSL H7-0737 (Prokaryotes > Bacteria > Bacilli > Paenibacillus)
Genes are placed on KEGG's reference pathway by orthology. The organism may not use every step.
Class: Environmental Information Processing > Membrane transport

## Interactions and regulation (reference wiring, genes placed by orthology)
  Key: -> activation, -| inhibition, => induced expression, =| repressed expression, --- binding, -+- dissociation, ..> indirect effect, -/- lost interaction, ... state change.
  H70737_08040 [ptsI]/H70737_11740 [ptsI] -> H70737_08035 [ptsH]/H70737_11810 [ptsH] (phosphorylation)
  H70737_08035 [ptsH]/H70737_11810 [ptsH] -> H70737_13115 [crr]; H70737_13120 [nagE]; H70737_25940 [bglF]; the complex of H70737_15220 [treB] + H70737_13115 [crr]; H70737_08030 [ptsG]/H70737_11735 [ptsG]; H70737_29980 [manP] (phosphorylation)
  H70737_13115 [crr] is linked to D-Glucose 6-phosphate (relation type not given)
  H70737_08030 [ptsG]/H70737_11735 [ptsG] is linked to D-Glucose 6-phosphate (relation type not given)
  H70737_13120 [nagE] is linked to N-Acetyl-D-glucosamine 6-phosphate (relation type not given)
  H70737_13115 [crr] is linked to Maltose 6'-phosphate/D-Glucose 6-phosphate (relation type not given)
  H70737_25940 [bglF] is linked to Arbutin 6-phosphate/Salicin 6-phosphate (relation type not given)
  H70737_13115 [crr] is linked to Arbutin 6-phosphate/Salicin 6-phosphate/6-Phospho-beta-D-glucosyl-(1,4)-D-glucose (relation type not given)
  H70737_13115 [crr] is linked to N-Acetylmuramic acid 6-phosphate (relation type not given)
  The complex of H70737_15220 [treB] + H70737_13115 [crr] is linked to alpha,alpha'-Trehalose 6-phosphate (relation type not given)
  H70737_29980 [manP] -> D-Mannose 6-phosphate (phosphorylation)
  H70737_08035 [ptsH]/H70737_11810 [ptsH] -> H70737_22340 [fruA] (phosphorylation)
  D-Glucose is linked to H70737_13115 [crr] (relation type not given)
  H70737_22345 [fruK] is linked to beta-D-Fructose 1,6-bisphosphate (relation type not given)
  N-Acetyl-D-glucosamine is linked to H70737_13120 [nagE] (relation type not given)
  Maltose/D-Glucose is linked to H70737_13115 [crr] (relation type not given)
  D-Glucose/D-Glucoside is linked to H70737_08030 [ptsG]/H70737_11735 [ptsG] (relation type not given)
  Arbutin/Salicin is linked to H70737_25940 [bglF] (relation type not given)
  Arbutin/Salicin/Cellobiose is linked to H70737_13115 [crr] (relation type not given)
  alpha,alpha-Trehalose is linked to the complex of H70737_15220 [treB] + H70737_13115 [crr] (relation type not given)
  N-Acetylmuramate is linked to H70737_13115 [crr] (relation type not given)
  D-Mannose -> H70737_29980 [manP] (phosphorylation)

## Genes
  H70737_08040: phosphoenolpyruvate-protein phosphotransferase [K08483; EC 2.7.3.9]
  H70737_11740: phosphoenolpyruvate-protein phosphotransferase [K08483; EC 2.7.3.9]
  H70737_08035: PTS maltose transporter subunit IIBC [K02784]
  H70737_11810: PTS sugar transporter [K02784]
  H70737_08030: PTS system glucose-specific transporter subunit IICBA [K20118; EC 2.7.1.199]
  H70737_11735: PTS glucose transporter subunit IIA [K20118; EC 2.7.1.199]
  H70737_13115: PTS glucose transporter subunit IIA [K02777; EC 2.7.1.-]
  H70737_13120: PTS sugar transporter [K02804; EC 2.7.1.193]
  H70737_25940: PTS beta-glucoside transporter subunit IIABC [K02757; EC 2.7.1.-]
  H70737_15220: PTS beta-glucoside transporter subunit IIABC [K02819; EC 2.7.1.201]
  H70737_29980: PTS mannose transporter subunit IIABC [K25814; EC 2.7.1.191]
  H70737_22340: PTS fructose transporter subunit IIC [K02770; EC 2.7.1.202]
  H70737_22345: phosphofructokinase [K00882; EC 2.7.1.56]
